beta-Lactam resistance - Chlamydia trachomatis RC-F(s)/852
KEGG pathway cthf01501
Organism: Chlamydia trachomatis RC-F(s)/852 (Prokaryotes > Bacteria > Chlamydiota > Chlamydia)
Projected from a reference pathway through KEGG orthologs, so not all of it need apply to this organism.
Class: Human Diseases > Drug resistance: antimicrobial

[Interactions and regulation (reference wiring, genes placed by orthology)]
  beta-Lactam antibiotics inhibits CTRC852_01430 [ftsI].
  beta-Lactam antibiotics indirectly activates CTRC852_01060 [oppA] group (CTRC852_01060 [oppA], CTRC852_01065 [oppB], CTRC852_01070 [oppC], CTRC852_01080 [oppD], CTRC852_01075 [oppF]).

[Genes]
  CTRC852_01060: oligopeptide transport system binding protein [K15580]
  CTRC852_01065: oligopeptide transport system membrane permease [K15581]
  CTRC852_01070: oligopeptide transport system membrane permease [K15582]
  CTRC852_01080: oligopeptide transport system ATP-binding protein [K15583]
  CTRC852_01075: oligopeptide transport system ATP-binding protein [K10823]
  CTRC852_01430: penicillin-binding protein [K03587; EC 3.4.16.4]
